Path2Models BMID000000142429: Riboflavin metabolism
Organism: Helicobacter pylori (strain v225d)
9 reactions and 6 genes.
The model assigns no subsystems; reactions are grouped by the KEGG pathway of their KEGG reaction, so a group may be only a fragment of its pathway. Arrows are two-way because the pipeline did not curate directions.

- H(+) + ATP + flavin mononucleotide <=> diphosphate(3-) + FAD in the intracellular. ATP:FMN adenylyltransferase (EC 2.7.7.2), encoded by HPV225_0380.
- 3 H2O + GTP <=> 2 H(+) + diphosphate(3-) + formate + 2,5-diamino-4-hydroxy-6-(5-phosphonatoribosylamino)pyrimidine(3-) in the intracellular. GTP 7,8-8,9-dihydrolase (diphosphate-forming) (EC 3.5.4.25), encoded by HPV225_0816 or HPV225_0818.
- H(+) + H2O + 2,5-diamino-4-hydroxy-6-(5-phosphonatoribosylamino)pyrimidine(3-) <=> NH4(+) + 5-amino-6-(5-phospho-D-ribosylamino)uracil in the intracellular. 2,5-Diamino-6-hydroxy-4-(5-phosphoribosylamino)-pyrimidine 2-aminohydrolase (EC 3.5.4.26), encoded by HPV225_1509.
- H(+) + 5-amino-6-(5-phospho-D-ribosylamino)uracil + NADPH <=> 5-amino-6-(5-phospho-D-ribitylamino)uracil + NADP(+) in the intracellular. 5-amino-6-(5-phosphoribitylamino)uracil:NADP+ 1'-oxidoreductase (EC 1.1.1.193), encoded by HPV225_1509.
- H(+) + 1-deoxy-L-glycero-tetrulose 4-phosphate + formate <=> D-ribulose 5-phosphate(2-) in the intracellular. D-ribulose 5-phosphate formate-lyase (L-3,4-dihydroxybutan-2-one 4-phosphate-forming) (EC 4.1.99.12), encoded by HPV225_0818.
- H(+) + flavin mononucleotide + ADP <=> riboflavin + ATP in the intracellular. ATP:riboflavin 5'-phosphotransferase (EC 2.7.1.26), encoded by HPV225_0380.
- H(+) + riboflavin + 5-amino-6-(D-ribitylamino)uracil <=> H(+) + 2 6,7-dimethyl-8-(1-D-ribityl)lumazine in the intracellular. 6,7-Dimethyl-8-(1-D-ribityl)lumazine:6,7-dimethyl-8-(1-D-ribityl)lumazine 2,3-butanediyltransferase (EC 2.5.1.9), encoded by HPV225_1622.
- H(+) + 6,7-dimethyl-8-(1-D-ribityl)lumazine + 2 H2O + phosphate <=> H(+) + 1-deoxy-L-glycero-tetrulose 4-phosphate + 5-amino-6-(D-ribitylamino)uracil in the intracellular. 5-amino-6-(D-ribitylamino)uracil butanedionetransferase (EC 2.5.1.78, 2.5.1.9), encoded by HPV225_0002.
- H(+) + CDP + flavin mononucleotide <=> riboflavin + CTP(3-) in the intracellular. CTP:riboflavin 5'-phosphotransferase (EC 2.7.1.161), encoded by HPV225_0380.